Nitrotoluene degradation in Lawsonella clevelandensis
Subsystem of 1528099.142 (emmamglass/ProbioticsAndWomensHealth), a genome-scale metabolic model of Lawsonella clevelandensis. It holds 3 reactions and 1 gene.
The model file names no subsystems; reactions are grouped by the subsystem or pathway that their identifiers have in BiGG, VMH, KEGG or MetaCyc, so a group may be only a fragment of its pathway.
The model names genes by KEGG entries, such as ttz:FHG85_10700. These are probably homologs, not this organism's own genes.

1. rxn07804 (rxn07804_c), EC 1.-.-.-
   Trinitrotoluene + 2 NADPH + 2 H+ <-> 4-Hydroxylamino-2,6-dinitrotoluene + H2O + 2 NADP  (cytosol)
   Genes: ttz:FHG85_10700

2. rxn07807 (rxn07807_c), EC 1.-.-.-
   2 NADH + 2 H+ + Trinitrotoluene <-> H2O + 2 NAD + 4-Hydroxylamino-2,6-dinitrotoluene  (cytosol)
   Genes: ttz:FHG85_10700

3. rxn07832 (rxn07832_c), EC 1.-.-.-
   2 NADH + 2 H+ + Trinitrotoluene <-> 2-Hydroxylamino-4,6-dinitrotoluene + H2O + 2 NAD  (cytosol)
   Genes: ttz:FHG85_10700